bin.7.orig (franciscozorrilla/metaGEM): Transport, Inner Membrane
Organism: an organism or community that the file does not name
106 reactions and 33 genes.
The model file names no subsystems; reactions are grouped by the subsystem or pathway that their identifiers have in BiGG, VMH, KEGG or MetaCyc, so a group may be only a fragment of its pathway.

1. 1,2 diacylglycerol transport via flipping (periplasm to cytoplasm, n-C12:0)
   1,2-Diacyl-sn-glycerol (didodecanoyl, n-C12:0) [periplasm] -> 1,2-Diacyl-sn-glycerol (didodecanoyl, n-C12:0) [cytosol]

2. 1,2 diacylglycerol transport via flipping (periplasm to cytoplasm, n-C14:0)
   1,2-Diacyl-sn-glycerol (ditetradecanoyl, n-C14:0) [periplasm] -> 1,2-Diacyl-sn-glycerol (ditetradecanoyl, n-C14:0) [cytosol]

3. 1,2 diacylglycerol transport via flipping (periplasm to cytoplasm, n-C16:0)
   1,2-Diacyl-sn-glycerol (dihexadecanoyl, n-C16:0) [periplasm] -> 1,2-Diacyl-sn-glycerol (dihexadecanoyl, n-C16:0) [cytosol]

4. 1,2 diacylglycerol transport via flipping (periplasm to cytoplasm, n-C16:1)
   1,2-Diacyl-sn-glycerol (dihexadec-9-enoyl, n-C16:1) [periplasm] -> 1,2-Diacyl-sn-glycerol (dihexadec-9-enoyl, n-C16:1) [cytosol]

5. 1,2 diacylglycerol transport via flipping (periplasm to cytoplasm, n-C18:0)
   1,2-Diacyl-sn-glycerol (dioctadecanoyl, n-C18:0) [periplasm] -> 1,2-Diacyl-sn-glycerol (dioctadecanoyl, n-C18:0) [cytosol]

6. 1,2 diacylglycerol transport via flipping (periplasm to cytoplasm, n-C18:1)
   1,2-Diacyl-sn-glycerol (dioctadec-11-enoyl, n-C18:1) [periplasm] -> 1,2-Diacyl-sn-glycerol (dioctadec-11-enoyl, n-C18:1) [cytosol]

7. 2,3-diaminopropionate transport in via proton symport
   2,3-diaminopropionate [periplasm] + H+ [periplasm] -> 2,3-diaminopropionate [cytosol] + H+ [cytosol]

8. 2-Acyl-sn-glycero-3-phosphoethanolamine (n-C12:0) transporter via facilitated diffusion (periplasm)
   2-Acyl-sn-glycero-3-phosphoethanolamine (n-C12:0) [periplasm] -> 2-Acyl-sn-glycero-3-phosphoethanolamine (n-C12:0) [cytosol]

9. 2-Acyl-sn-glycero-3-phosphoethanolamine (n-C14:0) transporter via facilitated diffusion (periplasm)
   2-Acyl-sn-glycero-3-phosphoethanolamine (n-C14:0) [periplasm] -> 2-Acyl-sn-glycero-3-phosphoethanolamine (n-C14:0) [cytosol]

10. 2-Acyl-sn-glycero-3-phosphoethanolamine (n-C14:1) transporter via facilitated diffusion (periplasm)
   2-Acyl-sn-glycero-3-phosphoethanolamine (n-C14:1) [periplasm] -> 2-Acyl-sn-glycero-3-phosphoethanolamine (n-C14:1) [cytosol]

11. 2-Acyl-sn-glycero-3-phosphoethanolamine (n-C16:0) transporter via facilitated diffusion (periplasm)
   2-Acyl-sn-glycero-3-phosphoethanolamine (n-C16:0) [periplasm] -> 2-Acyl-sn-glycero-3-phosphoethanolamine (n-C16:0) [cytosol]

12. 2-Acyl-sn-glycero-3-phosphoethanolamine (n-C16:1) transporter via facilitated diffusion (periplasm)
   2-Acyl-sn-glycero-3-phosphoethanolamine (n-C16:1) [periplasm] -> 2-Acyl-sn-glycero-3-phosphoethanolamine (n-C16:1) [cytosol]

13. 2-Acyl-sn-glycero-3-phosphoethanolamine (n-C18:0) transporter via facilitated diffusion (periplasm)
   2-Acyl-sn-glycero-3-phosphoethanolamine (n-C18:0) [periplasm] -> 2-Acyl-sn-glycero-3-phosphoethanolamine (n-C18:0) [cytosol]

14. 2-Acyl-sn-glycero-3-phosphoethanolamine (n-C18:1) transporter via facilitated diffusion (periplasm)
   2-Acyl-sn-glycero-3-phosphoethanolamine (n-C18:1) [periplasm] -> 2-Acyl-sn-glycero-3-phosphoethanolamine (n-C18:1) [cytosol]

15. 2-Acyl-sn-glycero-3-phosphoglycerol (n-C12:0) transporter via facilitated diffusion (periplasm)
   2-Acyl-sn-glycero-3-phosphoglycerol (n-C12:0) [periplasm] -> 2-Acyl-sn-glycero-3-phosphoglycerol (n-C12:0) [cytosol]

16. 2-Acyl-sn-glycero-3-phosphoglycerol (n-C14:0) transporter via facilitated diffusion (periplasm)
   2-Acyl-sn-glycero-3-phosphoglycerol (n-C14:0) [periplasm] -> 2-Acyl-sn-glycero-3-phosphoglycerol (n-C14:0) [cytosol]

17. 2-Acyl-sn-glycero-3-phosphoglycerol (n-C14:1) transporter via facilitated diffusion (periplasm)
   2-Acyl-sn-glycero-3-phosphoglycerol (n-C14:1) [periplasm] -> 2-Acyl-sn-glycero-3-phosphoglycerol (n-C14:1) [cytosol]

18. 2-Acyl-sn-glycero-3-phosphoglycerol (n-C16:0) transporter via facilitated diffusion (periplasm)
   2-Acyl-sn-glycero-3-phosphoglycerol (n-C16:0) [periplasm] -> 2-Acyl-sn-glycero-3-phosphoglycerol (n-C16:0) [cytosol]

19. 2-Acyl-sn-glycero-3-phosphoglycerol (n-C16:1) transporter via facilitated diffusion (periplasm)
   2-Acyl-sn-glycero-3-phosphoglycerol (n-C16:1) [periplasm] -> 2-Acyl-sn-glycero-3-phosphoglycerol (n-C16:1) [cytosol]

20. 4-hydroxy-L-threonine transport
   H+ [periplasm] + 4-Hydroxy-L-threonine [periplasm] <-> 4-Hydroxy-L-threonine [cytosol] + H+ [cytosol]

21. 5-Dehydro-D-gluconate transport via proton symport, reversible (periplasm)
   5-Dehydro-D-gluconate [periplasm] + H+ [periplasm] <-> 5-Dehydro-D-gluconate [cytosol] + H+ [cytosol]

22. N-Acetyl-D-glucosamine transport via PEP:Pyr PTS  (periplasm)
   Phosphoenolpyruvate [cytosol] + N-Acetyl-D-glucosamine [periplasm] -> N-Acetyl-D-glucosamine 6-phosphate [cytosol] + Pyruvate [cytosol]
   Genes: NODE_1682_length_2597_cov_2_065696 or NODE_3002_length_1830_cov_2_708169 or (NODE_1682_length_2597_cov_2_065696 and NODE_3002_length_1830_cov_2_708169)

23. N-acetyl-D-mannosamine transport via PTS  (periplasm)
   Phosphoenolpyruvate [cytosol] + N-Acetyl-D-mannosamine [periplasm] -> N-Acetyl-D-mannosamine 6-phosphate [cytosol] + Pyruvate [cytosol]
   Genes: (NODE_6800_length_1180_cov_3_803556 and NODE_833_length_4278_cov_3_474544) or (NODE_3002_length_1830_cov_2_708169 and NODE_6800_length_1180_cov_3_803556 and NODE_833_length_4278_cov_3_474544)

24. Acetate reversible transport via proton symport (periplasm)
   Acetate [periplasm] + H+ [periplasm] <-> Acetate [cytosol] + H+ [cytosol]

25. Adenine transport via proton symport (reversible) (periplasm)
   Adenine [periplasm] + H+ [periplasm] <-> Adenine [cytosol] + H+ [cytosol]
   Genes: NODE_5993_length_1262_cov_4_022370

26. D-alanyl-D-alanine (DalaDala) transport via ABC system (periplasm)
   ATP [cytosol] + H2O [cytosol] + D-Alanyl-D-alanine [periplasm] -> ADP [cytosol] + D-Alanyl-D-alanine [cytosol] + H+ [cytosol] + Phosphate [cytosol]
   Genes: NODE_2783_length_1918_cov_2_954911 or NODE_8168_length_1073_cov_2_715128 or (NODE_651_length_5047_cov_3_157252 and NODE_8168_length_1073_cov_2_715128)

27. Arbutin transport via PEP:Pyr PTS (periplasm)
   Phosphoenolpyruvate [cytosol] + Arbutin [periplasm] -> Arbutin 6-phosphate [cytosol] + Pyruvate [cytosol]
   Genes: NODE_3002_length_1830_cov_2_708169 or (NODE_1682_length_2597_cov_2_065696 and NODE_3002_length_1830_cov_2_708169) or (NODE_2238_length_2187_cov_2_372420 and NODE_3002_length_1830_cov_2_708169)

28. L-arginine transport via ABC system (periplasm), EC 3.6.3.21
   ATP [cytosol] + H2O [cytosol] + L-Arginine [periplasm] -> ADP [cytosol] + L-Arginine [cytosol] + H+ [cytosol] + Phosphate [cytosol]
   Genes: NODE_1558_length_2739_cov_2_683681 or NODE_1756_length_2531_cov_3_106624 or (NODE_1756_length_2531_cov_3_106624 and NODE_6321_length_1226_cov_2_465414) or (NODE_2765_length_1925_cov_3_140107 and NODE_7192_length_1146_cov_2_175985)

29. L-aspartate transport via ABC system (periplasm), EC 3.6.3.21
   ATP [cytosol] + H2O [cytosol] + L-Aspartate [periplasm] -> ADP [cytosol] + L-Aspartate [cytosol] + H+ [cytosol] + Phosphate [cytosol]
   Genes: NODE_1558_length_2739_cov_2_683681 or NODE_619_length_5227_cov_3_528809 or NODE_7192_length_1146_cov_2_175985

30. Cellobiose transport via PEPPyr PTS
   Phosphoenolpyruvate [cytosol] + Cellobiose [extracellular space] -> Pyruvate [cytosol] + 6pgg c [cytosol]
   Genes: NODE_3002_length_1830_cov_2_708169

31. L-Cysteinylglycine (Cys-Gly) transport via ABC system (periplasm)
   ATP [cytosol] + H2O [cytosol] + Cys-Gly [periplasm] -> ADP [cytosol] + Cys-Gly [cytosol] + H+ [cytosol] + Phosphate [cytosol]
   Genes: NODE_2783_length_1918_cov_2_954911

32. Copper transport via ABC system (periplasm), EC 3.6.3.4
   ATP [cytosol] + H2O [cytosol] + Cu2+ [periplasm] -> ADP [cytosol] + Cu2+ [cytosol] + H+ [cytosol] + Phosphate [cytosol]
   Genes: NODE_1555_length_2745_cov_3_559851

33. 2-dehydro-3-deoxy-D-gluconate transport via proton symport, reversible (periplasm)
   2-Dehydro-3-deoxy-D-gluconate [periplasm] + H+ [periplasm] <-> 2-Dehydro-3-deoxy-D-gluconate [cytosol] + H+ [cytosol]
   Genes: NODE_6181_length_1241_cov_2_281619

34. Enterochelin transport2 via ABC system periplasm
   ATP [cytosol] + Enterochelin [cytosol] + H2O [cytosol] -> ADP [cytosol] + H+ [cytosol] + Phosphate [cytosol] + Enterochelin [periplasm]
   Genes: NODE_2652_length_1966_cov_4_294610

35. Fructoselysine transport via proton symport (periplasm)
   Fructoselysine [periplasm] + H+ [periplasm] -> Fructoselysine [cytosol] + H+ [cytosol]

36. Fructose transport via PEP:Pyr PTS (f6p generating) (periplasm)
   Phosphoenolpyruvate [cytosol] + D-Fructose [periplasm] -> D-Fructose 6-phosphate [cytosol] + Pyruvate [cytosol]
   Genes: (NODE_6800_length_1180_cov_3_803556 and NODE_833_length_4278_cov_3_474544) or (NODE_3002_length_1830_cov_2_708169 and NODE_6800_length_1180_cov_3_803556 and NODE_833_length_4278_cov_3_474544)

37. D-fructose transport via PEP:Pyr PTS (periplasm)
   Phosphoenolpyruvate [cytosol] + D-Fructose [periplasm] -> D-Fructose 1-phosphate [cytosol] + Pyruvate [cytosol]
   Genes: NODE_3002_length_1830_cov_2_708169

38. D-fructuronate transport via proton symport, reversible (periplasm)
   D-Fructuronate [periplasm] + H+ [periplasm] <-> D-Fructuronate [cytosol] + H+ [cytosol]

39. D-galactose transport via ABC system (periplasm), EC 3.6.3.17
   ATP [cytosol] + H2O [cytosol] + D-Galactose [periplasm] -> ADP [cytosol] + D-Galactose [cytosol] + H+ [cytosol] + Phosphate [cytosol]
   Genes: NODE_5665_length_1302_cov_2_031275

40. D-glucosamine transport via PEP:Pyr PTS (periplasm)
   Phosphoenolpyruvate [cytosol] + D-Glucosamine [periplasm] -> D-Glucosamine 6-phosphate [cytosol] + Pyruvate [cytosol]
   Genes: (NODE_6800_length_1180_cov_3_803556 and NODE_833_length_4278_cov_3_474544) or (NODE_3002_length_1830_cov_2_708169 and NODE_6800_length_1180_cov_3_803556 and NODE_833_length_4278_cov_3_474544)

41. D-glucose transport via ABC system (periplasm), EC 3.6.3.17
   ATP [cytosol] + H2O [cytosol] + D-Glucose [periplasm] -> ADP [cytosol] + D-Glucose [cytosol] + H+ [cytosol] + Phosphate [cytosol]
   Genes: NODE_5665_length_1302_cov_2_031275

42. D-glucose transport via PEP:Pyr PTS (periplasm)
   Phosphoenolpyruvate [cytosol] + D-Glucose [periplasm] -> D-Glucose 6-phosphate [cytosol] + Pyruvate [cytosol]
   Genes: NODE_1682_length_2597_cov_2_065696 or (NODE_1682_length_2597_cov_2_065696 and NODE_3002_length_1830_cov_2_708169) or (NODE_6800_length_1180_cov_3_803556 and NODE_833_length_4278_cov_3_474544) or (NODE_3002_length_1830_cov_2_708169 and NODE_6800_length_1180_cov_3_803556 and NODE_833_length_4278_cov_3_474544)

43. D-glucuronate transport via proton symport, reversible (periplasm)
   D-Glucuronate [periplasm] + H+ [periplasm] <-> D-Glucuronate [cytosol] + H+ [cytosol]
   Genes: NODE_6181_length_1241_cov_2_281619

44. L-glutamate transport via ABC system (periplasm), EC 3.6.3.21
   ATP [cytosol] + H2O [cytosol] + L-Glutamate [periplasm] -> ADP [cytosol] + L-Glutamate [cytosol] + H+ [cytosol] + Phosphate [cytosol]
   Genes: NODE_1558_length_2739_cov_2_683681 or NODE_619_length_5227_cov_3_528809 or NODE_7192_length_1146_cov_2_175985

45. L-glutamate transport via proton symport, reversible (periplasm)
   L-Glutamate [periplasm] + H+ [periplasm] <-> L-Glutamate [cytosol] + H+ [cytosol]

46. Glycerol transport via channel (periplasm)
   Glycerol [cytosol] <-> Glycerol [periplasm]
   Genes: none (spontaneous)

47. Guanine transport in via proton symport (periplasm)
   Guanine [periplasm] + H+ [periplasm] -> Guanine [cytosol] + H+ [cytosol]
   Genes: NODE_5993_length_1262_cov_4_022370

48. Guanine transport via diffusion (periplasm)
   Guanine [periplasm] <-> Guanine [cytosol]

49. H2O transport via diffusion (periplasm)
   H2O [periplasm] <-> H2O [cytosol]
   Genes: none (spontaneous)

50. L-histidine transport via ABC system (periplasm), EC 3.6.3.21
   ATP [cytosol] + H2O [cytosol] + L-Histidine [periplasm] -> ADP [cytosol] + H+ [cytosol] + L-Histidine [cytosol] + Phosphate [cytosol]
   Genes: NODE_1558_length_2739_cov_2_683681 or NODE_6321_length_1226_cov_2_465414 or (NODE_2765_length_1925_cov_3_140107 and NODE_7192_length_1146_cov_2_175985)

51. Hypoxanthine transport in via proton symport (periplasm)
   H+ [periplasm] + Hypoxanthine [periplasm] -> H+ [cytosol] + Hypoxanthine [cytosol]
   Genes: NODE_5993_length_1262_cov_4_022370

52. Hypoxanthine transport (periplasm)
   Hypoxanthine [periplasm] <-> Hypoxanthine [cytosol]

53. L-isoleucine transport via ABC system (periplasm)
   ATP [cytosol] + H2O [cytosol] + L-Isoleucine [periplasm] -> ADP [cytosol] + H+ [cytosol] + L-Isoleucine [cytosol] + Phosphate [cytosol]
   Genes: NODE_1491_length_2828_cov_2_854670 or NODE_1558_length_2739_cov_2_683681

54. L-isoleucine reversible transport via proton symport (periplasm)
   H+ [periplasm] + L-Isoleucine [periplasm] <-> H+ [cytosol] + L-Isoleucine [cytosol]
   Genes: NODE_3385_length_1718_cov_2_156945

55. Lactose transport via proton aniport (periplasm)
   Lactose [cytosol] + H+ [periplasm] -> H+ [cytosol] + Lactose [periplasm]
   Genes: NODE_2446_length_2066_cov_2_497762

56. L-leucine transport via ABC system (periplasm)
   ATP [cytosol] + H2O [cytosol] + L-Leucine [periplasm] -> ADP [cytosol] + H+ [cytosol] + L-Leucine [cytosol] + Phosphate [cytosol]
   Genes: NODE_1491_length_2828_cov_2_854670 or NODE_1558_length_2739_cov_2_683681

57. L-leucine reversible transport via proton symport (periplasm)
   H+ [periplasm] + L-Leucine [periplasm] <-> H+ [cytosol] + L-Leucine [cytosol]
   Genes: NODE_3385_length_1718_cov_2_156945

58. L-lysine transport via ABC system (periplasm), EC 3.6.3.21
   ATP [cytosol] + H2O [cytosol] + L-Lysine [periplasm] -> ADP [cytosol] + H+ [cytosol] + L-Lysine [cytosol] + Phosphate [cytosol]
   Genes: NODE_1558_length_2739_cov_2_683681 or NODE_1756_length_2531_cov_3_106624 or (NODE_1756_length_2531_cov_3_106624 and NODE_6321_length_1226_cov_2_465414) or (NODE_2765_length_1925_cov_3_140107 and NODE_7192_length_1146_cov_2_175985)

59. D-mannose transport via PEP:Pyr PTS (periplasm)
   Phosphoenolpyruvate [cytosol] + D-Mannose [periplasm] -> D-Mannose 6-phosphate [cytosol] + Pyruvate [cytosol]
   Genes: (NODE_6800_length_1180_cov_3_803556 and NODE_833_length_4278_cov_3_474544) or (NODE_3002_length_1830_cov_2_708169 and NODE_6800_length_1180_cov_3_803556 and NODE_833_length_4278_cov_3_474544)

60. Melibiose transport in via antiport (periplasm)
   Melibiose [cytosol] + H+ [periplasm] -> H+ [cytosol] + Melibiose [periplasm]
   Genes: NODE_2446_length_2066_cov_2_497762

61. Ornithine transport via ABC system (periplasm), EC 3.6.3.21
   ATP [cytosol] + H2O [cytosol] + Ornithine [periplasm] -> ADP [cytosol] + H+ [cytosol] + Ornithine [cytosol] + Phosphate [cytosol]
   Genes: NODE_1756_length_2531_cov_3_106624 or (NODE_1756_length_2531_cov_3_106624 and NODE_6321_length_1226_cov_2_465414)

62. Phosphatidate transport via ABC system (n-C12:0, periplasm)
   ATP [cytosol] + H2O [cytosol] + 1,2-didodecanoyl-sn-glycerol 3-phosphate [cytosol] -> ADP [cytosol] + H+ [cytosol] + Phosphate [cytosol] + 1,2-didodecanoyl-sn-glycerol 3-phosphate [periplasm]
   Genes: NODE_3558_length_1678_cov_3_034504

63. Phosphatidate transport via ABC system (n-C14:0, periplasm)
   ATP [cytosol] + H2O [cytosol] + 1,2-ditetradecanoyl-sn-glycerol 3-phosphate [cytosol] -> ADP [cytosol] + H+ [cytosol] + Phosphate [cytosol] + 1,2-ditetradecanoyl-sn-glycerol 3-phosphate [periplasm]
   Genes: NODE_3558_length_1678_cov_3_034504

64. Phosphatidate transport via ABC system (n-C16:0, periplasm)
   ATP [cytosol] + H2O [cytosol] + 1,2-dihexadecanoyl-sn-glycerol 3-phosphate [cytosol] -> ADP [cytosol] + H+ [cytosol] + Phosphate [cytosol] + 1,2-dihexadecanoyl-sn-glycerol 3-phosphate [periplasm]
   Genes: NODE_3558_length_1678_cov_3_034504

65. Phosphatidate transport via ABC system (n-C16:1, periplasm)
   ATP [cytosol] + H2O [cytosol] + 1,2-dihexadec-9-enoyl-sn-glycerol 3-phosphate [cytosol] -> ADP [cytosol] + H+ [cytosol] + Phosphate [cytosol] + 1,2-dihexadec-9-enoyl-sn-glycerol 3-phosphate [periplasm]
   Genes: NODE_3558_length_1678_cov_3_034504

66. Phosphatidate transport via ABC system (n-C18:0, periplasm)
   ATP [cytosol] + H2O [cytosol] + 1,2-dioctadecanoyl-sn-glycerol 3-phosphate [cytosol] -> ADP [cytosol] + H+ [cytosol] + Phosphate [cytosol] + 1,2-dioctadecanoyl-sn-glycerol 3-phosphate [periplasm]
   Genes: NODE_3558_length_1678_cov_3_034504

67. Phosphatidate transport via ABC system (n-C18:1, periplasm)
   ATP [cytosol] + H2O [cytosol] + 1,2-dioctadec-11-enoyl-sn-glycerol 3-phosphate [cytosol] -> ADP [cytosol] + H+ [cytosol] + Phosphate [cytosol] + 1,2-dioctadec-11-enoyl-sn-glycerol 3-phosphate [periplasm]
   Genes: NODE_3558_length_1678_cov_3_034504

68. Phosphatidylethanolamine transport via ABC system (n-C12:0, periplasm)
   ATP [cytosol] + H2O [cytosol] + Phosphatidylethanolamine (didodecanoyl, n-C12:0) [cytosol] -> ADP [cytosol] + H+ [cytosol] + Phosphate [cytosol] + Phosphatidylethanolamine (didodecanoyl, n-C12:0) [periplasm]
   Genes: NODE_1715_length_2563_cov_4_624801 or NODE_3558_length_1678_cov_3_034504

69. Phosphatidylethanolamine transport via ABC system (n-C14:0, periplasm)
   ATP [cytosol] + H2O [cytosol] + Phosphatidylethanolamine (ditetradecanoyl, n-C14:0) [cytosol] -> ADP [cytosol] + H+ [cytosol] + Phosphate [cytosol] + Phosphatidylethanolamine (ditetradecanoyl, n-C14:0) [periplasm]
   Genes: NODE_3558_length_1678_cov_3_034504

70. Phosphatidylethanolamine transport via ABC system (n-C14:1, periplasm)
   ATP [cytosol] + H2O [cytosol] + Phosphatidylethanolamine (ditetradec-7-enoyl, n-C14:1) [cytosol] -> ADP [cytosol] + H+ [cytosol] + Phosphate [cytosol] + Phosphatidylethanolamine (ditetradec-7-enoyl, n-C14:1) [periplasm]
   Genes: NODE_3558_length_1678_cov_3_034504

71. Phosphatidylethanolamine transport via ABC system (n-C16:0, periplasm)
   ATP [cytosol] + H2O [cytosol] + Phosphatidylethanolamine (dihexadecanoyl, n-C16:0) [cytosol] -> ADP [cytosol] + H+ [cytosol] + Phosphate [cytosol] + Phosphatidylethanolamine (dihexadecanoyl, n-C16:0) [periplasm]
   Genes: NODE_1715_length_2563_cov_4_624801 or NODE_3558_length_1678_cov_3_034504

72. Phosphatidylethanolamine transport via ABC system (n-C16:1, periplasm)
   ATP [cytosol] + H2O [cytosol] + Phosphatidylethanolamine (dihexadec-9enoyl, n-C16:1) [cytosol] -> ADP [cytosol] + H+ [cytosol] + Phosphate [cytosol] + Phosphatidylethanolamine (dihexadec-9enoyl, n-C16:1) [periplasm]
   Genes: NODE_1715_length_2563_cov_4_624801 or NODE_3558_length_1678_cov_3_034504

73. Phosphatidylethanolamine transport via ABC system (n-C18:0, periplasm)
   ATP [cytosol] + H2O [cytosol] + Phosphatidylethanolamine (dioctadecanoyl, n-C18:0) [cytosol] -> ADP [cytosol] + H+ [cytosol] + Phosphate [cytosol] + Phosphatidylethanolamine (dioctadecanoyl, n-C18:0) [periplasm]
   Genes: NODE_1715_length_2563_cov_4_624801 or NODE_3558_length_1678_cov_3_034504

74. Phosphatidylethanolamine transport via ABC system (n-C18:1, periplasm)
   ATP [cytosol] + H2O [cytosol] + Phosphatidylethanolamine (dioctadec-11-enoyl, n-C18:1) [cytosol] -> ADP [cytosol] + H+ [cytosol] + Phosphate [cytosol] + Phosphatidylethanolamine (dioctadec-11-enoyl, n-C18:1) [periplasm]
   Genes: NODE_1715_length_2563_cov_4_624801 or NODE_3558_length_1678_cov_3_034504

75. Phosphatidylglycerol transport via ABC system (n-C12:0, periplasm)
   ATP [cytosol] + H2O [cytosol] + Phosphatidylglycerol (didodecanoyl, n-C12:0) [cytosol] -> ADP [cytosol] + H+ [cytosol] + Phosphate [cytosol] + Phosphatidylglycerol (didodecanoyl, n-C12:0) [periplasm]
   Genes: NODE_3558_length_1678_cov_3_034504

76. Phosphatidylglycerol transport via ABC system (n-C14:0, periplasm)
   ATP [cytosol] + H2O [cytosol] + Phosphatidylglycerol (ditetradecanoyl, n-C14:0) [cytosol] -> ADP [cytosol] + H+ [cytosol] + Phosphate [cytosol] + Phosphatidylglycerol (ditetradecanoyl, n-C14:0) [periplasm]
   Genes: NODE_3558_length_1678_cov_3_034504

77. Phosphatidylglycerol transport via ABC system (n-C14:1, periplasm)
   ATP [cytosol] + H2O [cytosol] + Phosphatidylglycerol (ditetradec-7-enoyl, n-C14:1) [cytosol] -> ADP [cytosol] + H+ [cytosol] + Phosphate [cytosol] + Phosphatidylglycerol (ditetradec-7-enoyl, n-C14:1) [periplasm]
   Genes: NODE_3558_length_1678_cov_3_034504

78. Phosphatidylglycerol transport via ABC system (n-C16:0, periplasm)
   ATP [cytosol] + H2O [cytosol] + Phosphatidylglycerol (dihexadecanoyl, n-C16:0) [cytosol] -> ADP [cytosol] + H+ [cytosol] + Phosphate [cytosol] + Phosphatidylglycerol (dihexadecanoyl, n-C16:0) [periplasm]
   Genes: NODE_3558_length_1678_cov_3_034504

79. Phosphatidylglycerol transport via ABC system (n-C16:1, periplasm)
   ATP [cytosol] + H2O [cytosol] + Phosphatidylglycerol (dihexadec-9-enoyl, n-C16:1) [cytosol] -> ADP [cytosol] + H+ [cytosol] + Phosphate [cytosol] + Phosphatidylglycerol (dihexadec-9-enoyl, n-C16:1) [periplasm]
   Genes: NODE_3558_length_1678_cov_3_034504

80. Phosphatidylglycerol transport via ABC system (n-C18:1, periplasm)
   ATP [cytosol] + H2O [cytosol] + Phosphatidylglycerol (dioctadec-11-enoyl, n-C18:1) [cytosol] -> ADP [cytosol] + H+ [cytosol] + Phosphate [cytosol] + Phosphatidylglycerol (dioctadec-11-enoyl, n-C18:1) [periplasm]
   Genes: NODE_3558_length_1678_cov_3_034504

81. L-proline transport via ABC system (periplasm)
   ATP [cytosol] + H2O [cytosol] + L-Proline [periplasm] -> ADP [cytosol] + H+ [cytosol] + Phosphate [cytosol] + L-Proline [cytosol]
   Genes: NODE_1235_length_3197_cov_2_428708 or NODE_1558_length_2739_cov_2_683681 or NODE_7192_length_1146_cov_2_175985

82. L-proline reversible transport via proton symport (periplasm)
   H+ [periplasm] + L-Proline [periplasm] <-> H+ [cytosol] + L-Proline [cytosol]

83. L-Prolinylglycine (Pro-Gly) transport via ABC system (periplasm)
   ATP [cytosol] + H2O [cytosol] + L-Prolinylglycine [periplasm] -> ADP [cytosol] + H+ [cytosol] + Phosphate [cytosol] + L-Prolinylglycine [cytosol]
   Genes: NODE_2783_length_1918_cov_2_954911

84. Putrescine transport via ABC system (periplasm), EC 3.6.3.31
   ATP [cytosol] + H2O [cytosol] + Putrescine [periplasm] -> ADP [cytosol] + H+ [cytosol] + Phosphate [cytosol] + Putrescine [cytosol]
   Genes: NODE_2956_length_1847_cov_3_198661 or NODE_3503_length_1694_cov_2_889567 or NODE_5665_length_1302_cov_2_031275

85. Pyridoxamine import
   Pyridoxamine [periplasm] -> Pyridoxamine [cytosol]

86. Salmochelin S4 transport via ABC system periplasm
   ATP [cytosol] + H2O [cytosol] + Salmochelin-S4 [cytosol] -> ADP [cytosol] + H+ [cytosol] + Phosphate [cytosol] + Salmochelin-S4 [periplasm]
   Genes: NODE_2652_length_1966_cov_4_294610

87. Sulfite transport via ABC system (periplasm)
   ATP [cytosol] + H2O [cytosol] + Sulfite [periplasm] -> ADP [cytosol] + H+ [cytosol] + Phosphate [cytosol] + Sulfite [cytosol]
   Genes: NODE_2956_length_1847_cov_3_198661

88. Succinate transport out via proton antiport (periplasm)
   Succinate [cytosol] + H+ [periplasm] -> H+ [cytosol] + Succinate [periplasm]

89. Sucrose transport via PEP:Pyr  (periplasm)
   Phosphoenolpyruvate [cytosol] + Sucrose [periplasm] -> Pyruvate [cytosol] + Sucrose 6-phosphate [cytosol]
   Genes: NODE_656_length_5011_cov_3_118442 or (NODE_1682_length_2597_cov_2_065696 and NODE_3002_length_1830_cov_2_708169)

90. Thiamine transport via ABC system (periplasm)
   ATP [cytosol] + H2O [cytosol] + Thiamin [periplasm] -> ADP [cytosol] + H+ [cytosol] + Phosphate [cytosol] + Thiamin [cytosol]
   Genes: NODE_2956_length_1847_cov_3_198661

91. L-threonine transport via ABC system (periplasm)
   ATP [cytosol] + H2O [cytosol] + L-Threonine [periplasm] -> ADP [cytosol] + H+ [cytosol] + Phosphate [cytosol] + L-Threonine [cytosol]
   Genes: NODE_1491_length_2828_cov_2_854670

92. Trehalose transport via PEP:Pyr PTS (periplasm), EC 2.7.1.69
   Phosphoenolpyruvate [cytosol] + Trehalose [periplasm] -> Pyruvate [cytosol] + Alpha,alpha'-Trehalose 6-phosphate [cytosol]
   Genes: NODE_1682_length_2597_cov_2_065696 or NODE_3144_length_1789_cov_3_362168 or (NODE_1682_length_2597_cov_2_065696 and NODE_3002_length_1830_cov_2_708169)

93. L-valine transport via ABC system (periplasm)
   ATP [cytosol] + H2O [cytosol] + L-Valine [periplasm] -> ADP [cytosol] + H+ [cytosol] + Phosphate [cytosol] + L-Valine [cytosol]
   Genes: NODE_1491_length_2828_cov_2_854670 or NODE_1558_length_2739_cov_2_683681

94. L-valine reversible transport via proton symport (periplasm)
   H+ [periplasm] + L-Valine [periplasm] <-> H+ [cytosol] + L-Valine [cytosol]
   Genes: NODE_3385_length_1718_cov_2_156945

95. L-arabinose transport via proton symport (periplasm)
   L-Arabinose [periplasm] + H+ [periplasm] <-> L-Arabinose [cytosol] + H+ [cytosol]

96. L-arabinose transport via proton antiport (periplasm)
   L-Arabinose [cytosol] + H+ [periplasm] -> H+ [cytosol] + L-Arabinose [periplasm]
   Genes: NODE_2446_length_2066_cov_2_497762

97. Chromate transport via ABC system (periplasm)
   ATP [cytosol] + H2O [cytosol] + Chromate [periplasm] -> ADP [cytosol] + H+ [cytosol] + Phosphate [cytosol] + Chromate [cytosol]
   Genes: NODE_2956_length_1847_cov_3_198661

98. Chromate transport out via proton antiport (cytoplasm to periplasm)
   H+ [periplasm] + Chromate [cytosol] -> H+ [cytosol] + Chromate [periplasm]

99. D-arabinose transport via proton symport (periplasm)
   H+ [periplasm] + D Arabinose [periplasm] -> H+ [cytosol] + D Arabinose [cytosol]

100. D-arabinose transport via proton antiport (periplasm)
   H+ [periplasm] + D Arabinose [cytosol] -> H+ [cytosol] + D Arabinose [periplasm]
   Genes: NODE_2446_length_2066_cov_2_497762 or NODE_7705_length_1106_cov_2_052331

101. Formate transport via proton symport (uptake only, periplasm)
   Formate [periplasm] + H+ [periplasm] -> Formate [cytosol] + H+ [cytosol]
   Genes: NODE_8926_length_1023_cov_2_112603

102. Formate transport via diffusion (cytoplasm to periplasm)
   Formate [cytosol] -> Formate [periplasm]
   Genes: NODE_8926_length_1023_cov_2_112603

103. Glutathione export via ABC system (cytoplasm to periplasm)
   ATP [cytosol] + Reduced glutathione [cytosol] + H2O [cytosol] -> ADP [cytosol] + H+ [cytosol] + Phosphate [cytosol] + Reduced glutathione [periplasm]

104. Reduced glutathione via ABC system (periplasm)
   ATP [cytosol] + H2O [cytosol] + Reduced glutathione [periplasm] -> ADP [cytosol] + Reduced glutathione [cytosol] + H+ [cytosol] + Phosphate [cytosol]
   Genes: (NODE_1336_length_3054_cov_2_883628 and NODE_2783_length_1918_cov_2_954911) or (NODE_1336_length_3054_cov_2_883628 and NODE_2700_length_1946_cov_3_455843 and NODE_2783_length_1918_cov_2_954911)

105. Spermidine transport via ABC system (periplasm), EC 3.6.3.31
   ATP [cytosol] + H2O [cytosol] + Spermidine [periplasm] -> ADP [cytosol] + H+ [cytosol] + Phosphate [cytosol] + Spermidine [cytosol]
   Genes: NODE_2956_length_1847_cov_3_198661

106. Spermidine transport out via proton antiport (periplasm)
   Spermidine [cytosol] + H+ [periplasm] -> H+ [cytosol] + Spermidine [periplasm]

Genes: NODE_1682_length_2597_cov_2_065696, NODE_3002_length_1830_cov_2_708169, NODE_6800_length_1180_cov_3_803556, NODE_833_length_4278_cov_3_474544, NODE_5993_length_1262_cov_4_022370, NODE_2783_length_1918_cov_2_954911, NODE_8168_length_1073_cov_2_715128, NODE_651_length_5047_cov_3_157252, NODE_2446_length_2066_cov_2_497762, NODE_2238_length_2187_cov_2_372420, NODE_1558_length_2739_cov_2_683681, NODE_1756_length_2531_cov_3_106624, NODE_6321_length_1226_cov_2_465414, NODE_2765_length_1925_cov_3_140107, NODE_7192_length_1146_cov_2_175985, NODE_619_length_5227_cov_3_528809, NODE_2956_length_1847_cov_3_198661, NODE_1555_length_2745_cov_3_559851, NODE_7705_length_1106_cov_2_052331, NODE_6181_length_1241_cov_2_281619, NODE_2652_length_1966_cov_4_294610, NODE_8926_length_1023_cov_2_112603, NODE_5665_length_1302_cov_2_031275, NODE_1336_length_3054_cov_2_883628, NODE_2700_length_1946_cov_3_455843, NODE_1491_length_2828_cov_2_854670, NODE_3385_length_1718_cov_2_156945, NODE_3558_length_1678_cov_3_034504, NODE_1715_length_2563_cov_4_624801, NODE_1235_length_3197_cov_2_428708, NODE_3503_length_1694_cov_2_889567, NODE_656_length_5011_cov_3_118442, NODE_3144_length_1789_cov_3_362168